Biosynthesis of secondary metabolites - Mycolicibacterium anyangense (part 1 of 3)
KEGG pathway many01110
Organism: Mycolicibacterium anyangense (Prokaryotes > Bacteria > Actinomycetota > Mycolicibacterium)
Derived from the reference map by orthology, which does not show that the pathway is active here.
Class: Pathway map

Valine/isoleucine biosynthesis, pyruvate => valine / 2-oxobutanoate => isoleucine (module M00019, complete in this genome):
1) Pyruvate <=> (S)-2-Acetolactate. (S)-2-Acetolactate + CO2 <=> 2 Pyruvate (R00226, EC 2.2.1.6). Catalysed by acetolactate synthase I/II/III large subunit: ilvB (MANY_03780), ilvX (MANY_32360), MANY_54010; acetolactate synthase I/III small subunit: ilvH (MANY_03790).
2) (S)-2-Acetolactate <=> 3-Hydroxy-3-methyl-2-oxobutanoic acid (R05071, EC 1.1.1.86). Catalysed by ketol-acid reductoisomerase: ilvC (MANY_03800).
3) 3-Hydroxy-3-methyl-2-oxobutanoic acid <=> (R)-2,3-Dihydroxy-3-methylbutanoate. (R)-2,3-Dihydroxy-3-methylbutanoate + NADP+ <=> 3-Hydroxy-3-methyl-2-oxobutanoic acid + NADPH + H+ (R04440, EC 1.1.1.86). Catalysed by ketol-acid reductoisomerase: ilvC.
  Alternative to steps 2-3: (S)-2-Acetolactate => (R)-2,3-Dihydroxy-3-methylbutanoate. (R)-2,3-Dihydroxy-3-methylbutanoate + NADP+ <=> (S)-2-Acetolactate + NADPH + H+ (R04439, EC 1.1.1.86). Catalysed by ketol-acid reductoisomerase: ilvC.
4) (R)-2,3-Dihydroxy-3-methylbutanoate <=> 3-Methyl-2-oxobutanoic acid. (R)-2,3-Dihydroxy-3-methylbutanoate <=> 3-Methyl-2-oxobutanoic acid + H2O (R04441, EC 4.2.1.9). Catalysed by dihydroxy-acid dehydratase: ilvD_1 (MANY_37890), ilvD_2 (MANY_43100).
5) 3-Methyl-2-oxobutanoic acid <=> L-Valine. L-Valine + 2-Oxoglutarate <=> 3-Methyl-2-oxobutanoic acid + L-Glutamate (R01214, EC 2.6.1.42). Catalysed by branched-chain amino acid aminotransferase: ilvE (MANY_18430).
6) New starting compound: 2-Oxobutanoate <=> (S)-2-Aceto-2-hydroxybutanoate. Pyruvate + 2-Oxobutanoate <=> (S)-2-Aceto-2-hydroxybutanoate + CO2 (R08648, EC 2.2.1.6). Catalysed by acetolactate synthase I/II/III large subunit: ilvB, ilvX, MANY_54010; acetolactate synthase I/III small subunit: ilvH.
7) (S)-2-Aceto-2-hydroxybutanoate <=> (R)-3-Hydroxy-3-methyl-2-oxopentanoate (R05069, EC 1.1.1.86). Catalysed by ketol-acid reductoisomerase: ilvC.
8) (R)-3-Hydroxy-3-methyl-2-oxopentanoate <=> (R)-2,3-Dihydroxy-3-methylpentanoate. (R)-2,3-Dihydroxy-3-methylpentanoate + NADP+ <=> (R)-3-Hydroxy-3-methyl-2-oxopentanoate + NADPH + H+ (R05068, EC 1.1.1.86). Catalysed by ketol-acid reductoisomerase: ilvC.
9) (R)-2,3-Dihydroxy-3-methylpentanoate <=> (S)-3-Methyl-2-oxopentanoic acid. (R)-2,3-Dihydroxy-3-methylpentanoate <=> (S)-3-Methyl-2-oxopentanoic acid + H2O (R05070, EC 4.2.1.9). Catalysed by dihydroxy-acid dehydratase: ilvD_1, ilvD_2.
10) (S)-3-Methyl-2-oxopentanoic acid <=> L-Isoleucine. L-Isoleucine + 2-Oxoglutarate <=> (S)-3-Methyl-2-oxopentanoic acid + L-Glutamate (R02199, EC 2.6.1.42). Catalysed by branched-chain amino acid aminotransferase: ilvE.

Histidine biosynthesis, PRPP => histidine (module M00026, complete in this genome):
1) 5-Phospho-alpha-D-ribose 1-diphosphate <=> 1-(5-Phospho-D-ribosyl)-ATP. 1-(5-Phospho-D-ribosyl)-ATP + Diphosphate <=> ATP + 5-Phospho-alpha-D-ribose 1-diphosphate (R01071, EC 2.4.2.17). Catalysed by ATP phosphoribosyltransferase: hisG (MANY_17370).
2) 1-(5-Phospho-D-ribosyl)-ATP <=> Phosphoribosyl-AMP. 1-(5-Phospho-D-ribosyl)-ATP + H2O <=> Phosphoribosyl-AMP + Diphosphate (R04035, EC 3.6.1.31). Catalysed by phosphoribosyl-ATP pyrophosphohydrolase: hisE (MANY_17380).
3) Phosphoribosyl-AMP <=> 5-(5-Phospho-D-ribosylaminoformimino)-1-(5-phosphoribosyl)-imidazole-4-carboxamide. Phosphoribosyl-AMP + H2O <=> 5-(5-Phospho-D-ribosylaminoformimino)-1-(5-phosphoribosyl)-imidazole-4-carboxamide (R04037, EC 3.5.4.19). Catalysed by phosphoribosyl-AMP cyclohydrolase: hisI (MANY_11690).
4) 5-(5-Phospho-D-ribosylaminoformimino)-1-(5-phosphoribosyl)-imidazole-4-carboxamide <=> N-(5'-Phospho-D-1'-ribulosylformimino)-5-amino-1-(5''-phospho-D-ribosyl)-4-imidazolecarboxamide (R04640, EC 5.3.1.16). Catalysed by phosphoribosyl isomerase A: priA_2 (MANY_11660).
5) N-(5'-Phospho-D-1'-ribulosylformimino)-5-amino-1-(5''-phospho-D-ribosyl)-4-imidazolecarboxamide <=> D-erythro-1-(Imidazol-4-yl)glycerol 3-phosphate. N-(5'-Phospho-D-1'-ribulosylformimino)-5-amino-1-(5''-phospho-D-ribosyl)-4-imidazolecarboxamide + L-Glutamine <=> D-erythro-1-(Imidazol-4-yl)glycerol 3-phosphate + 1-(5'-Phosphoribosyl)-5-amino-4-imidazolecarboxamide + L-Glutamate (R04558, EC 4.3.2.10). Catalysed by imidazole glycerol-phosphate synthase subunit HisF: hisF (MANY_11680); imidazole glycerol-phosphate synthase subunit HisH: hisH (MANY_11650).
6) D-erythro-1-(Imidazol-4-yl)glycerol 3-phosphate <=> 3-(Imidazol-4-yl)-2-oxopropyl phosphate. D-erythro-1-(Imidazol-4-yl)glycerol 3-phosphate <=> 3-(Imidazol-4-yl)-2-oxopropyl phosphate + H2O (R03457, EC 4.2.1.19). Catalysed by imidazoleglycerol-phosphate dehydratase: hisB (MANY_11640).
7) 3-(Imidazol-4-yl)-2-oxopropyl phosphate <=> L-Histidinol phosphate. L-Histidinol phosphate + 2-Oxoglutarate <=> 3-(Imidazol-4-yl)-2-oxopropyl phosphate + L-Glutamate (R03243, EC 2.6.1.9). Catalysed by histidinol-phosphate aminotransferase: hisC (MANY_11630), pat (MANY_35870).
8) L-Histidinol phosphate <=> L-Histidinol. L-Histidinol phosphate + H2O <=> L-Histidinol + Orthophosphate (R03013, EC 3.1.3.15). Catalysed by histidinol-phosphatase: MANY_00700.
9) L-Histidinol <=> L-Histidinal. L-Histidinol + NAD+ <=> L-Histidinal + NADH + H+ (R03012, EC 1.1.1.23). Catalysed by histidinol dehydrogenase: hisD (MANY_11620).
10) L-Histidinal <=> L-Histidine. L-Histidinal + H2O + NAD+ <=> L-Histidine + NADH + H+ (R01163, EC 1.1.1.23). Catalysed by histidinol dehydrogenase: hisD.

C5 isoprenoid biosynthesis, non-mevalonate pathway (module M00096, complete in this genome):
1) D-Glyceraldehyde 3-phosphate + Pyruvate <=> 1-Deoxy-D-xylulose 5-phosphate. Pyruvate + D-Glyceraldehyde 3-phosphate <=> 1-Deoxy-D-xylulose 5-phosphate + CO2 (R05636, EC 2.2.1.7). Catalysed by 1-deoxy-D-xylulose-5-phosphate synthase: dxs (MANY_07390).
2) 1-Deoxy-D-xylulose 5-phosphate <=> 2-C-Methyl-D-erythritol 4-phosphate. 2-C-Methyl-D-erythritol 4-phosphate + NADP+ <=> 1-Deoxy-D-xylulose 5-phosphate + NADPH + H+ (R05688, EC 1.1.1.267). Catalysed by 1-deoxy-D-xylulose-5-phosphate reductoisomerase: dxr (MANY_05450).
3) 2-C-Methyl-D-erythritol 4-phosphate <=> 4-(Cytidine 5'-diphospho)-2-C-methyl-D-erythritol. 2-C-Methyl-D-erythritol 4-phosphate + CTP <=> 4-(Cytidine 5'-diphospho)-2-C-methyl-D-erythritol + Diphosphate (R05633, EC 2.7.7.60). Catalysed by 2-C-methyl-D-erythritol 4-phosphate cytidylyltransferase: ispD (MANY_33250).
4) 4-(Cytidine 5'-diphospho)-2-C-methyl-D-erythritol <=> 2-Phospho-4-(cytidine 5'-diphospho)-2-C-methyl-D-erythritol. 4-(Cytidine 5'-diphospho)-2-C-methyl-D-erythritol + ATP <=> 2-Phospho-4-(cytidine 5'-diphospho)-2-C-methyl-D-erythritol + ADP (R05634, EC 2.7.1.148). Catalysed by 4-diphosphocytidyl-2-C-methyl-D-erythritol kinase: ispE (MANY_28450).
5) 2-Phospho-4-(cytidine 5'-diphospho)-2-C-methyl-D-erythritol <=> 2-C-Methyl-D-erythritol 2,4-cyclodiphosphate. 2-Phospho-4-(cytidine 5'-diphospho)-2-C-methyl-D-erythritol <=> 2-C-Methyl-D-erythritol 2,4-cyclodiphosphate + CMP (R05637, EC 4.6.1.12). Catalysed by 2-C-methyl-D-erythritol 2,4-cyclodiphosphate synthase: ispF (MANY_33240).
6) 2-C-Methyl-D-erythritol 2,4-cyclodiphosphate <=> 1-Hydroxy-2-methyl-2-butenyl 4-diphosphate. 2-C-Methyl-D-erythritol 2,4-cyclodiphosphate + 2 Reduced ferredoxin <=> 1-Hydroxy-2-methyl-2-butenyl 4-diphosphate + H2O + 2 Oxidized ferredoxin (R08689, EC 1.17.7.1). Catalysed by (E)-4-hydroxy-3-methylbut-2-enyl-diphosphate synthase: ispG (MANY_05470). Alternatively: 1-Hydroxy-2-methyl-2-butenyl 4-diphosphate + H2O + Oxidized flavodoxin <=> 2-C-Methyl-D-erythritol 2,4-cyclodiphosphate + Reduced flavodoxin (R10859, EC 1.17.7.3). Catalysed by (E)-4-hydroxy-3-methylbut-2-enyl-diphosphate synthase: ispG.
7) 1-Hydroxy-2-methyl-2-butenyl 4-diphosphate <=> Isopentenyl diphosphate. 1-Hydroxy-2-methyl-2-butenyl 4-diphosphate + 2 Reduced ferredoxin + 2 H+ <=> Isopentenyl diphosphate + 2 Oxidized ferredoxin + H2O (R05884, EC 1.17.7.4). Catalysed by 4-hydroxy-3-methylbut-2-en-1-yl diphosphate reductase: ispH (MANY_26840).
8) Isopentenyl diphosphate <=> Dimethylallyl diphosphate (R01123, EC 5.3.3.2). Catalysed by isopentenyl-diphosphate Delta-isomerase: fni (MANY_04320).

Siroheme biosynthesis, glutamyl-tRNA => siroheme (module M00846, complete in this genome):
1) L-Glutamyl-tRNA(Glu) <=> (S)-4-Amino-5-oxopentanoate. L-Glutamyl-tRNA(Glu) + NADPH + H+ <=> (S)-4-Amino-5-oxopentanoate + tRNA(Glu) + NADP+ (R04109, EC 1.2.1.70). Catalysed by glutamyl-tRNA reductase: hemA (MANY_47300).
2) (S)-4-Amino-5-oxopentanoate <=> 5-Aminolevulinate. 5-Aminolevulinate <=> (S)-4-Amino-5-oxopentanoate (R02272, EC 5.4.3.8). Catalysed by glutamate-1-semialdehyde 2,1-aminomutase: MANY_10290, MANY_27500, MANY_40240, hemL (MANY_47600).
3) 5-Aminolevulinate <=> Porphobilinogen. 2 5-Aminolevulinate <=> Porphobilinogen + 2 H2O (R00036, EC 4.2.1.24). Catalysed by porphobilinogen synthase: hemB (MANY_47330).
4) Porphobilinogen <=> Hydroxymethylbilane. 4 Porphobilinogen + H2O <=> Hydroxymethylbilane + 4 Ammonia (R00084, EC 2.5.1.61). Catalysed by hydroxymethylbilane synthase: hemC (MANY_47310).
5) Hydroxymethylbilane <=> Uroporphyrinogen III. Hydroxymethylbilane <=> Uroporphyrinogen III + H2O (R03165, EC 4.2.1.75). Catalysed by uroporphyrinogen-III synthase: MANY_11350; uroporphyrinogen III methyltransferase / synthase: hemD (MANY_47320).
6) Uroporphyrinogen III <=> Precorrin 2. 2 S-Adenosyl-L-methionine + Uroporphyrinogen III <=> 2 S-Adenosyl-L-homocysteine + Precorrin 2 (R03194, EC 2.1.1.107). Catalysed by uroporphyrin-III C-methyltransferase / precorrin-2 dehydrogenase / sirohydrochlorin ferrochelatase: cobA (MANY_05960); uroporphyrinogen III methyltransferase / synthase: hemD.
7) Precorrin 2 <=> Sirohydrochlorin. Precorrin 2 + NAD+ <=> Sirohydrochlorin + NADH + H+ (R03947, EC 1.3.1.76). Catalysed by uroporphyrin-III C-methyltransferase / precorrin-2 dehydrogenase / sirohydrochlorin ferrochelatase: cobA.
8) Sirohydrochlorin <=> Siroheme. Siroheme + 2 H+ <=> Fe2+ + Sirohydrochlorin (R02864, EC 4.99.1.4). Catalysed by uroporphyrin-III C-methyltransferase / precorrin-2 dehydrogenase / sirohydrochlorin ferrochelatase: cobA.

Shikimate pathway, phosphoenolpyruvate + erythrose-4P => chorismate (module M00022, complete in this genome):
1) Phosphoenolpyruvate + D-Erythrose 4-phosphate <=> 2-Dehydro-3-deoxy-D-arabino-heptonate 7-phosphate. Phosphoenolpyruvate + D-Erythrose 4-phosphate + H2O <=> 2-Dehydro-3-deoxy-D-arabino-heptonate 7-phosphate + Orthophosphate (R01826, EC 2.5.1.54). Catalysed by 3-deoxy-7-phosphoheptulonate synthase: aroG (MANY_18080).
2) 2-Dehydro-3-deoxy-D-arabino-heptonate 7-phosphate <=> 3-Dehydroquinate. 2-Dehydro-3-deoxy-D-arabino-heptonate 7-phosphate <=> 3-Dehydroquinate + Orthophosphate (R03083, EC 4.2.3.4). Catalysed by 3-dehydroquinate synthase: aroB (MANY_09800).
3) 3-Dehydroquinate <=> 3-Dehydroshikimate. 3-Dehydroquinate <=> 3-Dehydroshikimate + H2O (R03084, EC 4.2.1.10). Catalysed by 3-dehydroquinate dehydratase II: aroQ (MANY_09810).
4) 3-Dehydroshikimate <=> Shikimate. Shikimate + NADP+ <=> 3-Dehydroshikimate + NADPH + H+ (R02413, EC 1.1.1.25). Catalysed by shikimate dehydrogenase: MANY_28690.
5) Shikimate <=> Shikimate 3-phosphate. ATP + Shikimate <=> ADP + Shikimate 3-phosphate (R02412, EC 2.7.1.71). Catalysed by shikimate kinase: MANY_09790.
6) Shikimate 3-phosphate <=> 5-O-(1-Carboxyvinyl)-3-phosphoshikimate. Phosphoenolpyruvate + Shikimate 3-phosphate <=> Orthophosphate + 5-O-(1-Carboxyvinyl)-3-phosphoshikimate (R03460, EC 2.5.1.19). Catalysed by 3-phosphoshikimate 1-carboxyvinyltransferase: aroA (MANY_53130).
7) 5-O-(1-Carboxyvinyl)-3-phosphoshikimate <=> Chorismate. 5-O-(1-Carboxyvinyl)-3-phosphoshikimate <=> Chorismate + Orthophosphate (R01714, EC 4.2.3.5). Catalysed by chorismate synthase: aroC (MANY_09780).

Threonine biosynthesis, aspartate => homoserine => threonine (module M00018, complete in this genome):
1) L-Aspartate <=> 4-Phospho-L-aspartate. ATP + L-Aspartate <=> ADP + 4-Phospho-L-aspartate (R00480, EC 2.7.2.4). Catalysed by aspartate kinase: ask (MANY_35000).
2) 4-Phospho-L-aspartate <=> L-Aspartate 4-semialdehyde. L-Aspartate 4-semialdehyde + Orthophosphate + NADP+ <=> 4-Phospho-L-aspartate + NADPH + H+ (R02291, EC 1.2.1.11). Catalysed by aspartate-semialdehyde dehydrogenase: asd (MANY_34990).
3) L-Aspartate 4-semialdehyde <=> L-Homoserine. L-Homoserine + NAD+ <=> L-Aspartate 4-semialdehyde + NADH + H+ (R01773, EC 1.1.1.3). Catalysed by homoserine dehydrogenase: MANY_22980. Alternatively: L-Homoserine + NADP+ <=> L-Aspartate 4-semialdehyde + NADPH + H+ (R01775, EC 1.1.1.3). Catalysed by homoserine dehydrogenase: MANY_22980.
4) L-Homoserine <=> O-Phospho-L-homoserine. ATP + L-Homoserine <=> ADP + O-Phospho-L-homoserine (R01771, EC 2.7.1.39). Catalysed by homoserine kinase: thrB (MANY_22960).
5) O-Phospho-L-homoserine <=> L-Threonine. O-Phospho-L-homoserine + H2O <=> L-Threonine + Orthophosphate (R01466, EC 4.2.3.1). Catalysed by threonine synthase: thrC (MANY_22970).

Lycopene biosynthesis, geranylgeranyl-PP => lycopene (module M00097, complete in this genome):
1) Geranylgeranyl diphosphate <=> Prephytoene diphosphate. 2 Geranylgeranyl diphosphate <=> Diphosphate + Prephytoene diphosphate (R02065, EC 2.5.1.32). Catalysed by 15-cis-phytoene synthase: MANY_19310.
2) Prephytoene diphosphate <=> 15-cis-Phytoene. Prephytoene diphosphate <=> Diphosphate + 15-cis-Phytoene (R04218, EC 2.5.1.32). Catalysed by 15-cis-phytoene synthase: MANY_19310.
3) 15-cis-Phytoene <=> 15,9'-dicis-Phytofluene. Reaction R09653. No gene is listed for this step.
4) 15,9'-dicis-Phytofluene <=> 9,15,9'-tricis-zeta-Carotene. Reaction R09654. No gene is listed for this step.
5) 9,15,9'-tricis-zeta-Carotene <=> 9,9'-dicis-zeta-Carotene. Reaction R09655. No gene is listed for this step.
6) 9,9'-dicis-zeta-Carotene <=> 7,9,9'-tricis-Neurosporene. Reaction R09656. No gene is listed for this step.
7) 7,9,9'-tricis-Neurosporene <=> 7,9,7',9'-tetracis-Lycopene. Reaction R09658. No gene is listed for this step.
8) 7,9,7',9'-tetracis-Lycopene <=> Lycopene. Reaction R07512. No gene is listed for this step.
9) From the product of step 2: 15-cis-Phytoene <=> all-trans-Phytofluene. 15-cis-Phytoene + Acceptor <=> all-trans-Phytofluene + Reduced acceptor (R09692, EC 1.3.99.28, 1.3.99.29, 1.3.99.31). Catalysed by phytoene desaturase: MANY_04780, MANY_19320, MANY_39210.
10) all-trans-Phytofluene <=> all-trans-zeta-Carotene. all-trans-Phytofluene + Acceptor <=> all-trans-zeta-Carotene + Reduced acceptor (R04787, EC 1.3.99.28, 1.3.99.29, 1.3.99.31). Catalysed by phytoene desaturase: MANY_04780, MANY_19320, MANY_39210.
11) all-trans-zeta-Carotene <=> all-trans-Neurosporene. all-trans-zeta-Carotene + Reduced acceptor + Oxygen <=> all-trans-Neurosporene + 2 H2O + Acceptor (R04798, EC 1.3.99.26, 1.3.99.28, 1.3.99.31). Catalysed by phytoene desaturase: MANY_04780, MANY_19320, MANY_39210.
12) all-trans-Neurosporene <=> Lycopene. all-trans-Neurosporene + Reduced acceptor + Oxygen <=> Lycopene + Acceptor + 2 H2O (R04800, EC 1.3.99.26, 1.3.99.31). Catalysed by phytoene desaturase: MANY_04780, MANY_19320, MANY_39210.

Ornithine-ammonia cycle (module M00978, complete in this genome):
1) Ammonia <=> L-Glutamine. ATP + L-Glutamate + Ammonia <=> ADP + Orthophosphate + L-Glutamine (R00253, EC 6.3.1.2). Catalysed by glutamine synthetase: MANY_00970, MANY_05670, glnA4 (MANY_14550), glnA3_1 (MANY_14670), glnA_1 (MANY_18550), glnA_2 (MANY_18660), MANY_20160, glnN (MANY_20770), glnT (MANY_35040), glnA3_2 (MANY_47780).
2) L-Glutamine <=> Carbamoyl phosphate. 2 ATP + L-Glutamine + HCO3- + H2O <=> 2 ADP + Orthophosphate + L-Glutamate + Carbamoyl phosphate (R00575, EC 6.3.5.5). Catalysed by carbamoyl-phosphate synthase large subunit: carB (MANY_10020); carbamoyl-phosphate synthase small subunit: carA (MANY_10010).
3) Carbamoyl phosphate <=> L-Citrulline. Carbamoyl phosphate + L-Ornithine <=> Orthophosphate + L-Citrulline (R01398, EC 2.1.3.3). Catalysed by ornithine carbamoyltransferase: argF (MANY_16470).
4) L-Citrulline <=> N-(L-Arginino)succinate. ATP + L-Citrulline + L-Aspartate <=> AMP + Diphosphate + N-(L-Arginino)succinate (R01954, EC 6.3.4.5). Catalysed by argininosuccinate synthase: argG (MANY_16450).
5) N-(L-Arginino)succinate <=> L-Arginine. N-(L-Arginino)succinate <=> Fumarate + L-Arginine (R01086, EC 4.3.2.1). Catalysed by argininosuccinate lyase: argH (MANY_16440).
6) L-Arginine <=> CO2 + Ammonia. L-Arginine + 2 H2O <=> L-Ornithine + CO2 + 2 Ammonia (R13308, EC 3.5.3.27). Catalysed by arginine dihydrolase: MANY_49560.

Leucine biosynthesis, 2-oxoisovalerate => 2-oxoisocaproate (module M00432, complete in this genome):
1) 3-Methyl-2-oxobutanoic acid + Acetyl-CoA <=> alpha-Isopropylmalate. alpha-Isopropylmalate + CoA <=> Acetyl-CoA + 3-Methyl-2-oxobutanoic acid + H2O (R01213, EC 2.3.3.13). Catalysed by 2-isopropylmalate synthase: leuA (MANY_35100).
2) alpha-Isopropylmalate <=> (2R,3S)-3-Isopropylmalate. alpha-Isopropylmalate <=> 2-Isopropylmaleate + H2O (R03968, EC 4.2.1.33). Catalysed by 3-isopropylmalate/(R)-2-methylmalate dehydratase large subunit: leuC (MANY_03950); 3-isopropylmalate/(R)-2-methylmalate dehydratase small subunit: leuD (MANY_03960). Then: (2R,3S)-3-Isopropylmalate <=> 2-Isopropylmaleate + H2O (R04001, EC 4.2.1.33). Catalysed by 3-isopropylmalate/(R)-2-methylmalate dehydratase large subunit: leuC; 3-isopropylmalate/(R)-2-methylmalate dehydratase small subunit: leuD.
3) (2R,3S)-3-Isopropylmalate => 4-Methyl-2-oxopentanoate. (2R,3S)-3-Isopropylmalate + NAD+ <=> (2S)-2-Isopropyl-3-oxosuccinate + NADH + H+ (R04426, EC 1.1.1.85). Catalysed by 3-isopropylmalate dehydrogenase: leuB (MANY_03870). Then: 4-Methyl-2-oxopentanoate + CO2 <=> (2S)-2-Isopropyl-3-oxosuccinate (R01652). Non-enzymatic.

dTDP-L-Rha biosynthesis, Glc-1P => dTDP-L-Rha (module M00793, complete in this genome):
1) D-Glucose 1-phosphate <=> dTDP-glucose. dTTP + D-Glucose 1-phosphate <=> Diphosphate + dTDP-glucose (R02328, EC 2.7.7.24). Catalysed by glucose-1-phosphate thymidylyltransferase: MANY_23450.
2) dTDP-glucose <=> dTDP-4-oxo-6-deoxy-D-glucose. dTDP-glucose <=> dTDP-4-oxo-6-deoxy-D-glucose + H2O (R06513, EC 4.2.1.46). Catalysed by dTDP-glucose 4,6-dehydratase: MANY_23440, rmlB1 (MANY_50270).
3) dTDP-4-oxo-6-deoxy-D-glucose <=> dTDP-4-dehydro-beta-L-rhamnose (R06514, EC 5.1.3.13). Catalysed by dTDP-4-dehydrorhamnose 3,5-epimerase/reductase: MANY_23430.
4) dTDP-4-dehydro-beta-L-rhamnose <=> dTDP-L-rhamnose. dTDP-L-rhamnose + NADP+ <=> dTDP-4-dehydro-beta-L-rhamnose + NADPH + H+ (R02777, EC 1.1.1.133). Catalysed by dTDP-4-dehydrorhamnose reductase: rmlD (MANY_52630); dTDP-4-dehydrorhamnose 3,5-epimerase/reductase: MANY_23430.

C10-C20 isoprenoid biosynthesis, bacteria (module M00364, complete in this genome):
1) Dimethylallyl diphosphate + Isopentenyl diphosphate <=> Geranyl diphosphate. Dimethylallyl diphosphate + Isopentenyl diphosphate <=> Diphosphate + Geranyl diphosphate (R01658, EC 2.5.1.1). Catalysed by geranylgeranyl diphosphate synthase, type I: MANY_18010, MANY_19330.
2) Geranyl diphosphate + Isopentenyl diphosphate <=> trans,trans-Farnesyl diphosphate. Geranyl diphosphate + Isopentenyl diphosphate <=> Diphosphate + trans,trans-Farnesyl diphosphate (R02003, EC 2.5.1.10). Catalysed by geranylgeranyl diphosphate synthase, type I: MANY_18010, MANY_19330.
3) trans,trans-Farnesyl diphosphate + Isopentenyl diphosphate <=> Geranylgeranyl diphosphate. trans,trans-Farnesyl diphosphate + Isopentenyl diphosphate <=> Diphosphate + Geranylgeranyl diphosphate (R02061, EC 2.5.1.29). Catalysed by geranylgeranyl diphosphate synthase, type I: MANY_18010, MANY_19330.

Ergothioneine biosynthesis, bacteria, histidine => ergothioneine (module M01062, complete in this genome):
1) L-Glutamate + L-Cysteine => gamma-L-Glutamyl-L-cysteine. ATP + L-Glutamate + L-Cysteine <=> ADP + Orthophosphate + gamma-L-Glutamyl-L-cysteine (R00894, EC 6.3.2.2). Catalysed by glutamate---cysteine ligase: egtA (MANY_34920).
2) New starting compound: L-Histidine => Hercynine. L-Histidine + 3 S-Adenosyl-L-methionine + H+ <=> Hercynine + 3 S-Adenosyl-L-homocysteine (R01169, EC 2.1.1.44). Catalysed by L-histidine Nalpha-methyltransferase: egtD (MANY_34890).
3) gamma-L-Glutamyl-L-cysteine + Hercynine => gamma-L-Glutamyl-S-(hercyn-2-yl)-L-cysteine S-oxide. Hercynine + gamma-L-Glutamyl-L-cysteine + Oxygen <=> gamma-L-Glutamyl-S-(hercyn-2-yl)-L-cysteine S-oxide + H2O (R11013, EC 1.14.99.50). Catalysed by gamma-glutamyl hercynylcysteine S-oxide synthase: egtB (MANY_34910).
4) gamma-L-Glutamyl-S-(hercyn-2-yl)-L-cysteine S-oxide => S-(Hercyn-2-yl)-L-cysteine S-oxide. gamma-L-Glutamyl-S-(hercyn-2-yl)-L-cysteine S-oxide + H2O <=> S-(Hercyn-2-yl)-L-cysteine S-oxide + L-Glutamate (R11021, EC 3.5.1.118). Catalysed by gamma-glutamyl hercynylcysteine S-oxide hydrolase: egtC (MANY_34900).
5) S-(Hercyn-2-yl)-L-cysteine S-oxide => Ergothioneine. S-(Hercyn-2-yl)-L-cysteine S-oxide + Reduced acceptor <=> Ergothioneine + Pyruvate + Ammonia + Acceptor (R11023, EC 4.4.1.36). Catalysed by hercynylcysteine S-oxide lyase: egtE (MANY_34880).

Heme biosynthesis, plants and bacteria, glutamate => heme (module M00121, partly present):
1) L-Glutamate <=> L-Glutamyl-tRNA(Glu). tRNA(Glu) + L-Glutamate + ATP <=> L-Glutamyl-tRNA(Glu) + Diphosphate + AMP (R05578, EC 6.1.1.17). Catalysed by glutamyl-tRNA synthetase: gltX_1 (MANY_03900), gltX_2 (MANY_35400).
2) L-Glutamyl-tRNA(Glu) <=> (S)-4-Amino-5-oxopentanoate. Reaction R04109 (hemA), as in step 1 of module M00846.
3) (S)-4-Amino-5-oxopentanoate <=> 5-Aminolevulinate. Reaction R02272 (MANY_10290, MANY_27500, MANY_40240, hemL), as in step 2 of module M00846.
4) 5-Aminolevulinate <=> Porphobilinogen. Reaction R00036 (hemB), as in step 3 of module M00846.
5) Porphobilinogen <=> Hydroxymethylbilane. Reaction R00084 (hemC), as in step 4 of module M00846.
6) Hydroxymethylbilane <=> Uroporphyrinogen III. Reaction R03165 (MANY_11350, hemD), as in step 5 of module M00846.
7) Uroporphyrinogen III <=> Coproporphyrinogen III. Uroporphyrinogen III <=> Coproporphyrinogen III + 4 CO2 (R03197, EC 4.1.1.37). Catalysed by uroporphyrinogen decarboxylase: hemE (MANY_07420).
8) Coproporphyrinogen III <=> Protoporphyrinogen IX. Reaction R03220 or R06895. No gene is listed for this step.
9) Protoporphyrinogen IX <=> Protoporphyrin. Protoporphyrinogen IX + 3 Oxygen <=> Protoporphyrin + 3 Hydrogen peroxide (R03222, EC 1.3.3.4). Catalysed by protoporphyrinogen/coproporphyrinogen III oxidase: hemY_1 (MANY_07430), hemY_2 (MANY_39530).
10) Protoporphyrin <=> Heme. Protoporphyrin + Fe2+ <=> Heme + 2 H+ (R00310, EC 4.98.1.1). Catalysed by protoporphyrin/coproporphyrin ferrochelatase: hemH (MANY_10910).

Riboflavin biosynthesis, plants and bacteria, GTP => riboflavin/FMN/FAD (module M00125, partly present):
1) GTP <=> 2,5-Diamino-6-(5-phospho-D-ribosylamino)pyrimidin-4(3H)-one. GTP + 4 H2O <=> Formate + 2,5-Diamino-6-(5-phospho-D-ribosylamino)pyrimidin-4(3H)-one + 2 Orthophosphate (R00425, EC 3.5.4.25). Catalysed by 3,4-dihydroxy 2-butanone 4-phosphate synthase / GTP cyclohydrolase II: ribA1 (MANY_01540), ribBA (MANY_10370).
2) 2,5-Diamino-6-(5-phospho-D-ribosylamino)pyrimidin-4(3H)-one <=> 5-Amino-6-(5'-phosphoribosylamino)uracil. 2,5-Diamino-6-(5-phospho-D-ribosylamino)pyrimidin-4(3H)-one + H2O <=> 5-Amino-6-(5'-phosphoribosylamino)uracil + Ammonia (R03459, EC 3.5.4.26). Catalysed by diaminohydroxyphosphoribosylaminopyrimidine deaminase / 5-amino-6-(5-phosphoribosylamino)uracil reductase: ribD (MANY_10190).
3) 5-Amino-6-(5'-phosphoribosylamino)uracil <=> 5-Amino-6-(5'-phospho-D-ribitylamino)uracil. 5-Amino-6-(5'-phospho-D-ribitylamino)uracil + NADP+ <=> 5-Amino-6-(5'-phosphoribosylamino)uracil + NADPH + H+ (R03458, EC 1.1.1.193). Catalysed by diaminohydroxyphosphoribosylaminopyrimidine deaminase / 5-amino-6-(5-phosphoribosylamino)uracil reductase: ribD.
4) 5-Amino-6-(5'-phospho-D-ribitylamino)uracil <=> 5-Amino-6-(1-D-ribitylamino)uracil. Reaction R07280. No gene is listed for this step.
5) New starting compound: D-Ribulose 5-phosphate <=> L-3,4-Dihydroxybutan-2-one 4-phosphate. D-Ribulose 5-phosphate <=> L-3,4-Dihydroxybutan-2-one 4-phosphate + Formate (R07281, EC 4.1.99.12). Catalysed by 3,4-dihydroxy 2-butanone 4-phosphate synthase: MANY_39560; 3,4-dihydroxy 2-butanone 4-phosphate synthase / GTP cyclohydrolase II: ribA1, ribBA.
6) 5-Amino-6-(1-D-ribitylamino)uracil + L-3,4-Dihydroxybutan-2-one 4-phosphate <=> 6,7-Dimethyl-8-(D-ribityl)lumazine. 5-Amino-6-(1-D-ribitylamino)uracil + L-3,4-Dihydroxybutan-2-one 4-phosphate <=> 6,7-Dimethyl-8-(D-ribityl)lumazine + 2 H2O + Orthophosphate (R04457, EC 2.5.1.78). Catalysed by 6,7-dimethyl-8-ribityllumazine synthase: ribH (MANY_10380).
7) 6,7-Dimethyl-8-(D-ribityl)lumazine <=> Riboflavin. 2 6,7-Dimethyl-8-(D-ribityl)lumazine <=> Riboflavin + 5-Amino-6-(1-D-ribitylamino)uracil (R00066, EC 2.5.1.9). Catalysed by riboflavin synthase: ribE (MANY_10350).
8) Riboflavin <=> FMN. ATP + Riboflavin <=> ADP + FMN (R00549, EC 2.7.1.26). Catalysed by riboflavin kinase / FMN adenylyltransferase: ribF (MANY_06280).
9) FMN <=> FAD. ATP + FMN <=> Diphosphate + FAD (R00161, EC 2.7.7.2). Catalysed by riboflavin kinase / FMN adenylyltransferase: ribF.

Menaquinone biosynthesis, chorismate (+ polyprenyl-PP) => menaquinol (module M00116, partly present):
1) Chorismate <=> Isochorismate (R01717, EC 5.4.4.2). Catalysed by isochorismate synthase: MANY_53270.
2) Isochorismate <=> 2-Succinyl-5-enolpyruvyl-6-hydroxy-3-cyclohexene-1-carboxylate. Isochorismate + 2-Oxoglutarate <=> 2-Succinyl-5-enolpyruvyl-6-hydroxy-3-cyclohexene-1-carboxylate + CO2 (R08165, EC 2.2.1.9). Catalysed by 2-succinyl-5-enolpyruvyl-6-hydroxy-3-cyclohexene-1-carboxylate synthase: menD (MANY_48120).
3) 2-Succinyl-5-enolpyruvyl-6-hydroxy-3-cyclohexene-1-carboxylate <=> (1R,6R)-6-Hydroxy-2-succinylcyclohexa-2,4-diene-1-carboxylate. Reaction R08166. No gene is listed for this step.
4) (1R,6R)-6-Hydroxy-2-succinylcyclohexa-2,4-diene-1-carboxylate <=> 2-Succinylbenzoate. 2-Succinylbenzoate + H2O <=> (1R,6R)-6-Hydroxy-2-succinylcyclohexa-2,4-diene-1-carboxylate (R04031, EC 4.2.1.113). Catalysed by o-succinylbenzoate synthase: menC_1 (MANY_13710), menC_2 (MANY_48080).
5) 2-Succinylbenzoate <=> 2-Succinylbenzoyl-CoA. ATP + 2-Succinylbenzoate + CoA <=> AMP + Diphosphate + 2-Succinylbenzoyl-CoA (R04030, EC 6.2.1.26). Catalysed by o-succinylbenzoate---CoA ligase: menE (MANY_47920).
6) 2-Succinylbenzoyl-CoA <=> 1,4-Dihydroxy-2-naphthoyl-CoA. 2-Succinylbenzoyl-CoA <=> 1,4-Dihydroxy-2-naphthoyl-CoA + H2O (R07263, EC 4.1.3.36). Catalysed by naphthoate synthase: menB_1 (MANY_01630), menB_3 (MANY_47990).
7) 1,4-Dihydroxy-2-naphthoyl-CoA <=> 1,4-Dihydroxy-2-naphthoate. 1,4-Dihydroxy-2-naphthoyl-CoA + H2O <=> 1,4-Dihydroxy-2-naphthoate + CoA (R07262, EC 3.1.2.28). Catalysed by 1,4-dihydroxy-2-naphthoyl-CoA hydrolase: MANY_15180.
8) 1,4-Dihydroxy-2-naphthoate + all-trans-Polyprenyl diphosphate <=> Demethylmenaquinol. all-trans-Polyprenyl diphosphate + 1,4-Dihydroxy-2-naphthoate <=> Demethylmenaquinol + Diphosphate + CO2 (R10757, EC 2.5.1.74). Catalysed by 1,4-dihydroxy-2-naphthoate polyprenyltransferase: menA (MANY_47690).
9) Demethylmenaquinol <=> Menaquinol. Demethylmenaquinol + S-Adenosyl-L-methionine <=> Menaquinol + S-Adenosyl-L-homocysteine (R09736, EC 2.1.1.163). Catalysed by demethylmenaquinone methyltransferase / 2-methoxy-6-polyprenyl-1,4-benzoquinol methylase: menG (MANY_48170).

Lysine biosynthesis, DAP aminotransferase pathway, aspartate => lysine (module M00527, partly present):
1) L-Aspartate <=> 4-Phospho-L-aspartate. Reaction R00480 (ask), as in step 1 of module M00018.
2) 4-Phospho-L-aspartate <=> L-Aspartate 4-semialdehyde. Reaction R02291 (asd), as in step 2 of module M00018.
3) L-Aspartate 4-semialdehyde <=> (2S,4S)-4-Hydroxy-2,3,4,5-tetrahydrodipicolinate. L-Aspartate 4-semialdehyde + Pyruvate <=> (2S,4S)-4-Hydroxy-2,3,4,5-tetrahydrodipicolinate + H2O (R10147, EC 4.3.3.7). Catalysed by 4-hydroxy-tetrahydrodipicolinate synthase: dapA (MANY_06660), MANY_33620.
4) (2S,4S)-4-Hydroxy-2,3,4,5-tetrahydrodipicolinate <=> 2,3,4,5-Tetrahydrodipicolinate. 2,3,4,5-Tetrahydrodipicolinate + NAD+ + H2O <=> (2S,4S)-4-Hydroxy-2,3,4,5-tetrahydrodipicolinate + NADH + H+ (R04198, EC 1.17.1.8). Catalysed by 4-hydroxy-tetrahydrodipicolinate reductase: dapB_1 (MANY_06460), dapB_2 (MANY_15960), dapB_5 (MANY_33940). Alternatively: 2,3,4,5-Tetrahydrodipicolinate + NADP+ + H2O <=> (2S,4S)-4-Hydroxy-2,3,4,5-tetrahydrodipicolinate + NADPH + H+ (R04199, EC 1.17.1.8). Catalysed by 4-hydroxy-tetrahydrodipicolinate reductase: dapB_1, dapB_2, dapB_5.
5) 2,3,4,5-Tetrahydrodipicolinate <=> LL-2,6-Diaminoheptanedioate. Reaction R07613. No gene is listed for this step.
6) LL-2,6-Diaminoheptanedioate <=> meso-2,6-Diaminoheptanedioate (R02735, EC 5.1.1.7). Catalysed by diaminopimelate epimerase: dapF (MANY_06990).
7) meso-2,6-Diaminoheptanedioate <=> L-Lysine. meso-2,6-Diaminoheptanedioate <=> L-Lysine + CO2 (R00451, EC 4.1.1.20). Catalysed by diaminopimelate decarboxylase: lysA_1 (MANY_10320), lysA_2 (MANY_22990).

Tryptophan biosynthesis, chorismate => tryptophan (module M00023, partly present):
1) Chorismate <=> Anthranilate. Chorismate + Ammonia <=> Anthranilate + Pyruvate + H2O (R00985, EC 4.1.3.27). Catalysed by anthranilate synthase component I: trpE (MANY_11800). Alternatively: Chorismate + L-Glutamine <=> Anthranilate + Pyruvate + L-Glutamate (R00986, EC 4.1.3.27). Catalysed by anthranilate synthase component I: trpE.
2) Anthranilate <=> N-(5-Phospho-D-ribosyl)anthranilate. Reaction R01073. No gene is listed for this step.
3) N-(5-Phospho-D-ribosyl)anthranilate <=> 1-(2-Carboxyphenylamino)-1-deoxy-D-ribulose 5-phosphate (R03509, EC 5.3.1.24). Catalysed by phosphoribosyl isomerase A: priA_2.
4) 1-(2-Carboxyphenylamino)-1-deoxy-D-ribulose 5-phosphate <=> Indoleglycerol phosphate. 1-(2-Carboxyphenylamino)-1-deoxy-D-ribulose 5-phosphate <=> Indoleglycerol phosphate + CO2 + H2O (R03508, EC 4.1.1.48). Catalysed by indole-3-glycerol phosphate synthase: trpC (MANY_11820).
5) Indoleglycerol phosphate <=> L-Tryptophan. L-Serine + Indoleglycerol phosphate <=> L-Tryptophan + D-Glyceraldehyde 3-phosphate + H2O (R02722, EC 4.2.1.20). Catalysed by tryptophan synthase alpha chain: trpA (MANY_11840); tryptophan synthase beta chain: trpB (MANY_11830).

Glyoxylate cycle (module M00012, partly present):
1) Acetyl-CoA + Oxaloacetate <=> Citrate. Citrate + CoA <=> Acetyl-CoA + H2O + Oxaloacetate (R00351, EC 2.3.3.1). Catalysed by citrate synthase: gltA (MANY_30160), citA (MANY_30200).
2) Citrate <=> cis-Aconitate. Citrate <=> cis-Aconitate + H2O (R01325, EC 4.2.1.3). Catalysed by aconitate hydratase A / 2-methylisocitrate dehydratase: acnA (MANY_10820).
3) cis-Aconitate <=> Isocitrate. Isocitrate <=> cis-Aconitate + H2O (R01900, EC 4.2.1.3). Catalysed by aconitate hydratase A / 2-methylisocitrate dehydratase: acnA.
4) Isocitrate <=> Glyoxylate. Isocitrate <=> Succinate + Glyoxylate (R00479, EC 4.1.3.1). Catalysed by isocitrate/methylisocitrate lyase: aceA_1 (MANY_15910), aceA_2 (MANY_46910).
5) Acetyl-CoA + Glyoxylate <=> (S)-Malate. (S)-Malate + CoA <=> Acetyl-CoA + H2O + Glyoxylate (R00472, EC 2.3.3.9). Catalysed by malate synthase: glcB (MANY_15270).
6) (S)-Malate <=> Oxaloacetate. Reaction R00342. No gene is listed for this step.

Trehalose biosynthesis, D-glucose-1P => trehalose (module M00565, partly present):
1) D-Glucose 1-phosphate <=> ADP-glucose. ATP + D-Glucose 1-phosphate <=> Diphosphate + ADP-glucose (R00948, EC 2.7.7.27). Catalysed by glucose-1-phosphate adenylyltransferase: glgC (MANY_25300).
2) ADP-glucose <=> Amylose. Reaction R02421. No gene is listed for this step.
3) Amylose <=> Starch (R02110, EC 2.4.1.18). Catalysed by 1,4-alpha-glucan branching enzyme: glgB (MANY_22550); 1,4-alpha-glucan branching enzyme: MANY_03350.
4) Starch <=> Maltodextrin. Starch + n H2O <=> (n+1) Maltodextrin (R11261, EC 3.2.1.68). Catalysed by isoamylase: glgX_1 (MANY_11430), glgX_2 (MANY_36910).
5) Maltodextrin <=> 1-alpha-D-[(1->4)-alpha-D-Glucosyl](n-1)-alpha-D-glucopyranoside (R01824, EC 5.4.99.15). Catalysed by (1->4)-alpha-D-glucan 1-alpha-D-glucosylmutase: treY (MANY_11420).
6) 1-alpha-D-[(1->4)-alpha-D-Glucosyl](n-1)-alpha-D-glucopyranoside <=> alpha,alpha-Trehalose. 1-alpha-D-[(1->4)-alpha-D-Glucosyl](n-1)-alpha-D-glucopyranoside + H2O <=> alpha,alpha-Trehalose + Maltodextrin (R11256, EC 3.2.1.141). Catalysed by maltooligosyltrehalose trehalohydrolase: treZ (MANY_11410).

Pantothenate biosynthesis, valine/L-aspartate => pantothenate (module M00119, partly present):
1) L-Valine <=> 3-Methyl-2-oxobutanoic acid. Reaction R01214 (ilvE), as in step 5 of module M00019.
2) 3-Methyl-2-oxobutanoic acid <=> 2-Dehydropantoate. 5,10-Methylenetetrahydrofolate + 3-Methyl-2-oxobutanoic acid + H2O <=> Tetrahydrofolate + 2-Dehydropantoate (R01226, EC 2.1.2.11). Catalysed by 3-methyl-2-oxobutanoate hydroxymethyltransferase: panB (MANY_18700).
3) 2-Dehydropantoate <=> (R)-Pantoate. Reaction R02472. No gene is listed for this step.
4) New starting compound: L-Aspartate <=> beta-Alanine. L-Aspartate <=> beta-Alanine + CO2 (R00489, EC 4.1.1.11, 4.1.1.15). Catalysed by aspartate 1-decarboxylase: panD_1 (MANY_00030), panD_2 (MANY_33470), panD_3 (MANY_54120); glutamate decarboxylase: MANY_50750.
5) (R)-Pantoate + beta-Alanine <=> Pantothenate. ATP + (R)-Pantoate + beta-Alanine <=> AMP + Diphosphate + Pantothenate (R02473, EC 6.3.2.1). Catalysed by pantoate--beta-alanine ligase: panC (MANY_33480).
